Pseudomonas_aeruginosa_SPT18_SEED_model (liaochen1988/Source_code_for_Pseudomonas_Metabolomics_Paper): Pyruvate metabolism
Organism: Pseudomonas aeruginosa
15 reactions and 19 genes.
The model file names no subsystems; reactions are grouped by the subsystem or pathway that their identifiers have in BiGG, VMH, KEGG or MetaCyc, so a group may be only a fragment of its pathway.

1. (S)-lactaldehyde:NAD+ oxidoreductase, EC 1.2.1.-, 1.2.1.21, 1.2.1.22
   H2O + NAD + L-Lactaldehyde <=> NADH + 2 H+ + L-Lactate  (cytosol_0)
   Genes: fig|287.6646.peg.4740

2. (S)-Lactate:ferricytochrome-c 2-oxidoreductase, EC 1.1.2.3
   2 Cytochrome c3+ + L-Lactate <=> Pyruvate + 2 H+ + 2 Cytochrome c2+  (cytosol_0)
   Genes: fig|287.6646.peg.3162 or fig|287.6646.peg.5679

3. Lactate ferricytochrome c 2 oxidoreductase, EC 1.1.2.4
   2 Cytochrome c3+ + D-Lactate <=> Pyruvate + 2 H+ + 2 Cytochrome c2+  (cytosol_0)
   Genes: fig|287.6646.peg.2370 or fig|287.6646.peg.4840

4. Pyruvaldehyde:NAD+ oxidoreductase, EC 1.2.1.22, 1.2.1.23, 1.2.1.3
   H2O + NAD + 2-Oxopropanal <=> NADH + Pyruvate + 2 H+  (cytosol_0)
   Genes: fig|287.6646.peg.4496 or fig|287.6646.peg.3386

5. ATP:pyruvate,water phosphotransferase, EC 2.7.9.2
   H2O + ATP + Pyruvate => Phosphate + AMP + Phosphoenolpyruvate + 3 H+  (cytosol_0)
   Genes: fig|287.6646.peg.3957

6. phosphate oxaloacetate carboxy lyase adding phosphatephosphoenolpyruvate forming, EC 4.1.1.31
   Phosphate + Oxaloacetate + H+ <=> H2O + CO2 + Phosphoenolpyruvate  (cytosol_0)
   Genes: fig|287.6646.peg.1395

7. Lactate NAD oxidoreductase, EC 1.1.1.28
   NAD + D-Lactate <=> NADH + Pyruvate + H+  (cytosol_0)
   Genes: (fig|287.6646.peg.4840 or fig|287.6646.peg.2370) or (fig|287.6646.peg.4840 or fig|287.6646.peg.2370)

8. Lactaldehyde NAD 2 oxidoreductase, EC 1.2.1.23
   H2O + NAD + D-Lactaldehyde <=> NADH + 2 H+ + D-Lactate  (cytosol_0)
   Genes: fig|287.6646.peg.4496 or fig|287.6646.peg.3386

9. diphosphate acetate phosphotransferase, EC 2.7.2.12
   PPi + Acetate <=> Phosphate + Acetylphosphate  (cytosol_0)
   Genes: fig|287.6646.peg.6171

10. S Lactoylglutathione hydrolase, EC 3.1.2.6
   H2O + (R)-S-Lactoylglutathione => GSH + H+ + D-Lactate  (cytosol_0)
   Genes: fig|287.6646.peg.3815

11. S Lactoylglutathione methylglyoxal lyase isomerizing, EC 4.4.1.5
   (R)-S-Lactoylglutathione <=> GSH + 2-Oxopropanal  (cytosol_0)
   Genes: fig|287.6646.peg.5103 or fig|287.6646.peg.1565 or fig|287.6646.peg.6052

12. acetyl CoA glyoxylate C acetyltransferase thioester hydrolysing carboxymethyl forming, EC 2.3.3.9, 4.1.3.2
   H2O + Acetyl-CoA + Glyoxalate => CoA + H+ + L-Malate  (cytosol_0)
   Genes: fig|287.6646.peg.551

13. (S)-Malate:(acceptor) oxidoreductase, EC 1.1.5.4
   FAD + H+ + L-Malate <=> Oxaloacetate + FADH2  (cytosol_0)
   Genes: fig|287.6646.peg.5532 or fig|287.6646.peg.1636

14. S malate NAD oxidoreductase decarboxylating, EC 1.1.1.38, 1.1.1.39
   NAD + L-Malate => NADH + CO2 + Pyruvate  (cytosol_0)
   Genes: fig|287.6646.peg.1616

15. (S)-Malate:NADP+ oxidoreductase(oxaloacetate-decarboxylating), EC 1.1.1.40
   NADP + L-Malate => NADPH + CO2 + Pyruvate  (cytosol_0)
   Genes: fig|287.6646.peg.5970